De Novo Triacylglycerol Biosynthesis TG(14:0/18:3(6Z,9Z,12Z)/18:3(6Z,9Z,12Z)) (SMP0072877, PW073893)

Organism: Bos taurus
Category: Metabolic

Description:
A triglyceride (TG, triacylglycerol, TAG, or triacylglyceride) is an ester derived from glycerol and three fatty acids. Triglycerides are the main constituents of body fat in humans and other animals, as well as vegetable fat. They are also present in the blood to enable the bidirectional transference of adipose fat and blood glucose from the liver, and are a major component of human skin oils (Wikipedia). De novo biosynthesis of triglycerides is also known as the phosphatidic acid pathway, and it is mainly associated with the liver and adipose tissue. All membrane-localized enzymes are coloured dark green in the image. First, dihydroxyacetone phosphate (or glycerone phosphate) from glycolysis is used by the cytosolic enzyme glycerol-3-phosphate dehydrogenase [NAD(+)] to synthesize sn-glycerol 3-phosphate. Second, the mitochondrial outer membrane enzyme glycerol-3-phosphate acyltransferase esterifies an acyl-group to the sn-1 position of sn-glycerol 3-phosphate to form 1-acyl-sn-glycerol 3-phosphate (lysophosphatidic acid or LPA). The next three steps are localized to the endoplasmic reticulum membrane. The enzyme 1-acyl-sn-glycerol-3-phosphate acyltransferase converts LPA into phosphatidic acid (1,2-diacyl-sn-glycerol 3-phosphate) by esterifying an acyl-group to the sn-2 position of the glycerol backbone. Next, magnesium-dependent phosphatidate phosphatase catalyzes the conversion of phosphatidic acid into diacylglycerol. Last, the enzyme diacylglycerol O-acyltransferase synthesizes triacylglycerol from diacylglycerol and a fatty acyl-CoA.

Proteins:
Glycerol-3-phosphate dehydrogenase [NAD(+)], cytoplasmic (GPD1, Q5EA88); Dihydroxyacetone phosphate acyltransferase (GNPAT, A4IF87); Lipin 1 (LPIN1, E1BPE8); Diacylglycerol O-acyltransferase 1 (DGAT1, Q8MK44); 1-acyl-sn-glycerol-3-phosphate acyltransferase alpha (AGPAT1, Q95JH2)

Metabolites:
Coenzyme A; DG(14:0/18:3(6Z,9Z,12Z)/0:0); Dihydroxyacetone phosphate; Glycerol 3-phosphate; Hydrogen Ion; LPA(14:0/0:0); NAD; NADH; PA(14:0/18:3(6Z,9Z,12Z)); Phosphate; TG(14:0/18:3(6Z,9Z,12Z)/18:3(6Z,9Z,12Z)); Tetradecanoyl-CoA; Water; gamma-Linolenoyl-CoA

Reactions:
1. NADH + Dihydroxyacetone phosphate + Hydrogen Ion => NAD + Glycerol 3-phosphate; catalyst: Glycerol-3-phosphate dehydrogenase [NAD(+)], cytoplasmic (GPD1)
2. Tetradecanoyl-CoA + Glycerol 3-phosphate => Coenzyme A + LPA(14:0/0:0); catalyst: Dihydroxyacetone phosphate acyltransferase (GNPAT)
3. Transport: LPA(14:0/0:0) [Mitochondrial Outer Membrane] => LPA(14:0/0:0) [Endoplasmic Reticulum Membrane]
4. LPA(14:0/0:0) + gamma-Linolenoyl-CoA => Coenzyme A + PA(14:0/18:3(6Z,9Z,12Z)); catalyst: 1-acyl-sn-glycerol-3-phosphate acyltransferase alpha (AGPAT1)
5. Water + PA(14:0/18:3(6Z,9Z,12Z)) => DG(14:0/18:3(6Z,9Z,12Z)/0:0) + Phosphate; catalyst: Lipin 1 (LPIN1)
6. DG(14:0/18:3(6Z,9Z,12Z)/0:0) + gamma-Linolenoyl-CoA => Coenzyme A + TG(14:0/18:3(6Z,9Z,12Z)/18:3(6Z,9Z,12Z)); catalyst: Diacylglycerol O-acyltransferase 1 (DGAT1)

Linked pathways:
Glycolysis via Dihydroxyacetone phosphate